Phenylalanine, tyrosine and tryptophan biosynthesis in an organism or community that the file does not name
Subsystem of SRR9206441.asm1 (Gibbons-Lab/2021_microbiome_course_data), a genome-scale metabolic model of an organism or community that the file does not name. It holds 3 reactions and 4 genes.
The model file names no subsystems; reactions are grouped by the subsystem or pathway that their identifiers have in BiGG, VMH, KEGG or MetaCyc, so a group may be only a fragment of its pathway.

- Chorismate + Ammonium => Anthranilate + H2O + H+ + Pyruvate in the cytosol. Anthranilate synthase 2 (EC 4.1.3.27), encoded by k141_98_2 or k141_98_3 or (k141_98_2 and k141_98_3).
- L-Arogenate => CO2 + H2O + L-Phenylalanine in the cytosol. L-Arogenate hydro-lyase (EC 4.2.1.51, 4.2.1.91), encoded by k141_397_3.
- Nicotinamide adenine dinucleotide phosphate + Quinate <=> 3-Dehydroquinate + H+ + Nicotinamide adenine dinucleotide phosphate - reduced in the cytosol. Quinate dehydrogenase  NADP, encoded by k141_536_2.